Valine, leucine and isoleucine degradation in Gardnerella vaginalis
Subsystem of 2702.437 (emmamglass/bacterialvaginosis_interactions), a genome-scale metabolic model of Gardnerella vaginalis. It holds 4 reactions and 3 genes.
The model file names no subsystems; reactions are grouped by the subsystem or pathway that their identifiers have in BiGG, VMH, KEGG or MetaCyc, so a group may be only a fragment of its pathway.
The model names genes by KEGG entries, such as gvg:HMPREF0421_20722. These are probably homologs, not this organism's own genes.

reaction | equation | compartment | EC | gene rule | PMID
rxn38055_c: Valine Transaminase | 2-Oxoglutarate + L-Valine ⇌ 3-Methyl-2-oxobutanoate + L-Glutamate | cytosol | 2.6.1.42, 2.6.1.6 | gvg:HMPREF0421_20722 | -
rxn38053_c: Isoleucine Transaminase | L-Isoleucine + 2-Oxoglutarate ⇌ 3MOP + L-Glutamate | cytosol | 2.6.1.42 | gvg:HMPREF0421_20722 | -
rxn38054_c: BRANCHED-CHAINAMINOTRANSFERLEU-RXN | L-Leucine + 2-Oxoglutarate ⇌ 4MOP + L-Glutamate | cytosol | 2.6.1.42, 2.6.1.6, 2.6.1.67 | gvg:HMPREF0421_20722 | -
rxn20619_c: Propionyl-Coa Carboxylase | ATP + Propionyl-CoA + H2CO3 → D-methylmalonyl-CoA + ADP + Phosphate + H+ | cytosol | 6.4.1.3 | gvh:HMPREF9231_0303 or gvh:HMPREF9231_0304 | -